Lreu_LR4 (Lactobacillus_reuteri_MM41A_GEM): Methylglyoxal Metabolism
Organism: Limosilactobacillus reuteri
3 reactions and 6 genes.
The model file names no subsystems; reactions are grouped by the subsystem or pathway that their identifiers have in BiGG, VMH, KEGG or MetaCyc, so a group may be only a fragment of its pathway.

- H+ + Methylglyoxal + Nicotinamide adenine dinucleotide phosphate - reduced → Acetol cytosol + Nicotinamide adenine dinucleotide phosphate in the cytosol. Aldose reductase (methylglyoxal) (EC 1.1.1.-), encoded by (DKZ21_08870 or DKZ21_10650 or b0207_missing or b3001_missing) or DKZ21_02210.
- H+ + Methylglyoxal + Nicotinamide adenine dinucleotide - reduced → Acetol cytosol + Nicotinamide adenine dinucleotide in the cytosol. Aldose reductase (methylglyoxal) (nadh), encoded by DKZ21_10995.
- H+ + Methylglyoxal + Nicotinamide adenine dinucleotide - reduced → D-Lactaldehyde + Nicotinamide adenine dinucleotide in the cytosol. D-Lactaldehyde:NAD+ 1-oxidoreductase (EC 1.1.1.78, 1.1.1.79), encoded by DKZ21_02210.

Genes: DKZ21_08870, DKZ21_10650, b0207_missing, b3001_missing, DKZ21_02210, DKZ21_10995